One subsystem of target_model_Cluster01_t1pks_nrps (kaist-sbml/gem), a genome-scale metabolic model of an organism or community that the file does not name: 5 reactions and 6 genes.

1. S-aminomethyldihydrolipoylprotein:(6S)-tetrahydrofolate aminomethyltransferase (ammonia-forming)
   5,10-Methylenetetrahydrofolate + Ammonium + dihydrolipoylprotein <=> S(8)-aminomethyldihydrolipoylprotein + 5,6,7,8-Tetrahydrofolate  (cytoplasm)
   Genes: XNR_RS16560

2. rxn12191
   NADPH + Betaine aldehyde + H+ <=> NADP+ + Choline  (cytoplasm)
   Genes: XNR_RS12315 or XNR_RS28890

3. choline dehydrogenase
   H+ + NADH + Betaine aldehyde <=> NAD+ + Choline  (cytoplasm)
   Genes: XNR_RS12315 or XNR_RS28890

4. Ectoine hydro-lyase
   ectoine zwitterion + H2O <=> N(4)-acetyl-L-2,4-diaminobutyric acid zwitterion  (cytoplasm)
   Genes: XNR_RS24565

5. acetyl-CoA:L-2,4-diaminobutanoate N4-acetyltransferase
   N(4)-acetyl-L-2,4-diaminobutyric acid zwitterion + H+ + CoA <=> Acetyl-CoA + L-2,4-diazaniumylbutyrate  (cytoplasm)
   Genes: XNR_RS24575 or XNR_RS12455

Genes: XNR_RS16560, XNR_RS12315, XNR_RS28890, XNR_RS24575, XNR_RS12455, XNR_RS24565

Subsystem: Glycine, serine and threonine metabolism